# Galactose metabolism - Brucella melitensis ATCC 23457
KEGG pathway bmi00052
Organism: Brucella melitensis ATCC 23457 (Prokaryotes > Bacteria > Alphaproteobacteria > Brucella)
Derived from the reference map by orthology, which does not show that the pathway is active here.
Class: Metabolism > Carbohydrate metabolism

Galactose degradation, Leloir pathway, galactose => alpha-D-glucose-1P (module M00632, partly present)
Step 1: D-Galactose <=> alpha-D-Galactose (R10619, EC 5.1.3.3). Catalysed by aldose 1-epimerase: BMEA_A0895.
Step 2: alpha-D-Galactose => alpha-D-Galactose 1-phosphate. Reaction R01092. No gene is listed for this step.
Step 3: alpha-D-Galactose 1-phosphate + UDP-glucose <=> UDP-alpha-D-galactose + D-Glucose 1-phosphate. Reaction R00955. No gene is listed for this step.
Step 4: UDP-alpha-D-galactose <=> UDP-glucose. UDP-glucose <=> UDP-alpha-D-galactose (R00291, EC 5.1.3.2). Catalysed by UDP-glucose 4-epimerase: galE (BMEA_A1107).

Further reactions
* 2-Dehydro-3-deoxy-D-galactonate => 2-Dehydro-3-deoxy-6-phospho-D-galactonate. ATP + 2-Dehydro-3-deoxy-D-galactonate <=> ADP + 2-Dehydro-3-deoxy-6-phospho-D-galactonate (R03387, EC 2.7.1.58). Catalysed by 2-dehydro-3-deoxygalactonokinase: BMEA_B0924.
* 2-Dehydro-3-deoxy-6-phospho-D-galactonate => D-Glyceraldehyde 3-phosphate. 2-Dehydro-3-deoxy-6-phospho-D-galactonate <=> Pyruvate + D-Glyceraldehyde 3-phosphate (R01064, EC 4.1.2.21). Catalysed by 2-dehydro-3-deoxyphosphogalactonate aldolase: BMEA_B0923.
* D-Galactose => D-Galactono-1,4-lactone. D-Galactose + NAD+ <=> D-Galactono-1,4-lactone + NADH + H+ (R01094, EC 1.1.1.48). Catalysed by D-galactose 1-dehydrogenase: BMEA_B0926.
* D-Galactose => D-Galactono-1,4-lactone. D-Galactose + NADP+ <=> D-Galactono-1,4-lactone + NADPH + H+ (R01097, EC 1.1.1.48). Catalysed by D-galactose 1-dehydrogenase: BMEA_B0926.
* alpha-D-Glucose <=> alpha-D-Glucose 6-phosphate. ATP + alpha-D-Glucose <=> ADP + alpha-D-Glucose 6-phosphate (R01786, EC 2.7.1.2). Catalysed by glucokinase: glk (BMEA_B1034).
* D-Glucose 1-phosphate <=> UDP-glucose. UTP + D-Glucose 1-phosphate <=> Diphosphate + UDP-glucose (R00289, EC 2.7.7.9). Catalysed by UTP--glucose-1-phosphate uridylyltransferase: galU (BMEA_B0075).
* D-Glucose 1-phosphate <=> alpha-D-Glucose 6-phosphate (R00959, EC 5.4.2.2). Catalysed by phosphoglucomutase: BMEA_A0059.
